Reactions with no subsystem in Lachnoclostridium sp. YL32 (part 2 of 2)
Subsystem of 1834196.0 (lanl/friendlyNets), a genome-scale metabolic model of Lachnoclostridium sp. YL32. It holds 258 reactions and 272 genes.

123. D-mannose-6-phosphate aldose-ketose-isomerase (rxn00559_c0), EC 5.3.1.8
   D-mannose-6-phosphate ⇌ D-fructose-6-phosphate  (cytosol)
   Genes: WP_065548099.1 or WP_065550552.1

124. D-glucose-6-phosphate aldose-ketose-isomerase (rxn00558_c0), EC 5.3.1.9
   D-glucose-6-phosphate ⇌ D-fructose-6-phosphate  (cytosol)
   Genes: WP_065549009.1

125. Maltodextrin glucosidase (maltoheptaose) (rxn08936_c0)
   Maltoheptaose + H2O ⇌ D-Glucose + Maltohexaose  (cytosol)
   Genes: WP_065550815.1 or WP_065551769.1

126. Amylomaltase (maltohexaose) (rxn08129_c0), EC 2.4.1.25
   Maltose + Maltohexaose ⇌ D-Glucose + Maltoheptaose  (cytosol)
   Genes: WP_065548611.1 or WP_065550438.1 or WP_065551173.1

127. Maltodextrin phosphorylase (maltohexaose) (rxn08942_c0)
   Phosphate + Maltohexaose ⇌ Glucose-1-phosphate + Maltopentaose  (cytosol)
   Genes: WP_065547736.1 or WP_065548612.1

128. Maltodextrin phosphorylase (maltopentaose) (rxn08941_c0)
   Phosphate + Maltopentaose ⇌ Glucose-1-phosphate + Maltotetraose  (cytosol)
   Genes: WP_065547736.1 or WP_065548612.1

129. 1,4-alpha-glucan-branching enzyme (rxn05740_c0)
   Phosphate + Glycogen ⇌ Glucose-1-phosphate + glycogen(n-1)  (cytosol)
   Genes: WP_065547736.1 or WP_065548612.1

130. glycogen synthase (ADPGlc) (rxn08615_c0), EC 2.4.1.21
   glycogen(n-1) + ADPglucose ⇌ Glycogen + ADP  (cytosol)
   Genes: WP_038292458.1

131. CDP-diacylglycerol synthetase (n-C14:1) (rxn08308_c0), EC 2.7.7.41
   1,2-ditetradec-7-enoyl-sn-glycerol 3-phosphate + CTP → CDP-1,2-ditetradec-7-enoylglycerol + PPi + H+  (cytosol)
   Genes: WP_002583365.1

132. 13-methyl-3-oxo-tetra-decanoyl-ACP:NADP+ oxidoreductase (rxn05401_c0), EC 1.1.1.0
   13-methyl-3-oxo-tetra-decanoyl-ACP + NADPH + H+ ⇌ 13-methyl-3-hydroxy-tetra-decanoyl-ACP + NADP  (cytosol)
   Genes: WP_236945945.1

133. 13-methyl-3-hydroxy-tetra-decanoyl-ACP hydro-lyase (rxn05402_c0), EC 4.2.1.0
   13-methyl-3-hydroxy-tetra-decanoyl-ACP ⇌ 13-methyl-trans-tetra-dec-2-enoyl-ACP + H2O  (cytosol)
   Genes: WP_002584544.1

134. 8-methyl-3-oxo-nonanoyl-ACP:NADP+ oxidoreductase (rxn05418_c0), EC 1.1.1.0
   8-methyl-3-oxo-nonanoyl-ACP + NADPH + H+ ⇌ 8-methyl-3-hydroxy-nonanoyl-ACP + NADP  (cytosol)
   Genes: WP_236945945.1

135. NAD kinase (dTTP) (rxn10060_c0), EC 2.7.1.23
   TTP + NAD → dTDP + NADP + H+  (cytosol)
   Genes: WP_065548121.1

136. methionyl aminopeptidase (rxn12638_c0)
   gly-pro-L + H2O → Glycine + L-Proline  (cytosol)
   Genes: WP_065548776.1 or WP_065547780.1 or WP_065547780.1 or WP_022200414.1 or WP_065549269.1

137. FACOAL150(anteiso) (rxn05248_c0), EC 6.2.1.3
   fa4 + ATP + CoA → fa4coa + PPi + AMP  (cytosol)
   Genes: WP_236945598.1 or WP_236945965.1 or WP_065548598.1 or WP_065551164.1 or WP_065551367.1 or WP_065547221.1 or WP_065549219.1 or WP_236945964.1

138. isotetradecanoyl-phosphatidate cytidylyltransferase (rxn10222_c0), EC 2.7.7.41
   1,2-diisotetradecanoyl-sn-glycerol 3-phosphate + CTP → PPi + H+ + CDP-1,2-diisotetradecanoylglycerol  (cytosol)
   Genes: WP_002583365.1

139. lactate oxidation (rxn08792_c0), EC 1.1.2.3
   L-Lactate + Ubiquinone-8 → Ubiquinol-8 + Pyruvate  (cytosol)
   Genes: WP_065550491.1

140. UTP:pyruvate 2-O-phosphotransferase (rxn00460_c0), EC 2.7.1.40
   UTP + Pyruvate → UDP + Phosphoenolpyruvate + H+  (cytosol)
   Genes: WP_065550308.1

141. pyruvate ferredoxin oxidoreductase (rxn05938_c0), EC 1.2.7.1
   Reducedferredoxin + CO2 + Acetyl-CoA + H+ ⇌ Oxidizedferredoxin + CoA + Pyruvate  (cytosol)
   Genes: WP_065547669.1

142. CTP:pyruvate 2-O-phosphotransferase (rxn00411_c0), EC 2.7.1.40
   Pyruvate + CTP → Phosphoenolpyruvate + H+ + CDP  (cytosol)
   Genes: WP_065550308.1

143. pyruvate carboxylase (rxn11274_c0)
   H2O + ATP + CO2 + Pyruvate → ADP + Phosphate + Oxaloacetate + 2 H+  (cytosol)

144. citrate oxaloacetate-lyase (forming acetate from the pro-S carboxymethyl group of citrate) (rxn00265_c0), EC 4.1.3.6
   Citrate ⇌ Acetate + Oxaloacetate  (cytosol)
   Genes: WP_027641015.1 or WP_236946168.1 or WP_180325021.1 or WP_065549162.1 or WP_065548791.1

145. 3-(indol-3-yl)pyruvate:ferredoxin oxidoreductase (decarboxylating,CoA-indole-acetylating) (rxn07193_c0), EC 1.2.7.8
   Indolepyruvate + CoA + Oxidizedferredoxin ⇌ S-2-(Indol-3-yl)acetyl-CoA + CO2 + Reducedferredoxin  (cytosol)
   Genes: WP_065549743.1 or WP_065548390.1 or WP_065548391.1 or WP_065549742.1

146. 4-methyl-3-oxo-pentanoyl-ACP:NADP+ oxidoreductase (rxn05410_c0), EC 1.1.1.0
   4-methyl-3-oxo-pentanoyl-ACP + NADPH + H+ ⇌ 4-methyl-3-hydroxy-pentanoyl-ACP + NADP  (cytosol)
   Genes: WP_236945945.1

147. 10-methyl-3-oxo-undecanoyl-ACP:NADP+ oxidoreductase (rxn05422_c0), EC 1.1.1.0
   10-methyl-3-oxo-undecanoyl-ACP + NADPH + H+ ⇌ 10-methyl-3-hydroxy-undecanoyl-ACP + NADP  (cytosol)
   Genes: WP_236945945.1

148. 5-methyl-3-oxo-hexanoyl-ACP:NADP+ oxidoreductase (rxn05385_c0), EC 1.1.1.0
   5-methyl-3-oxo-hexanoyl-ACP + NADPH + H+ ⇌ 5-methyl-3-hydroxy-hexanoyl-ACP + NADP  (cytosol)
   Genes: WP_236945945.1

149. Undecaprenyl-diphospho-N-acetylmuramoyl-(N-acetylglucosamine)- (rxn03406_c0), EC 6.3.1.2
   Undecaprenyl-diphospho-N-acetylmuramoyl-(N-acetylglucosamine)-L-alanyl-D-glutamyl-L-lysyl-D-alanyl-D-alanine + ATP + NH3 → Undecaprenyl-diphospho-N-acetylmuramoyl-(N-acetylglucosamine)-L-alanyl-D-glutaminyl-L-lysyl-D-alanyl-D-alanine + ADP + Phosphate + H+  (cytosol)
   Genes: WP_065550436.1

150. guanylate kinase (GMP:dATP) (rxn09562_c0)
   H+ + dATP + GMP ⇌ GDP + dADP  (cytosol)
   Genes: WP_065552014.1

151. Isomaltose 6-alpha-D-glucanohydrolase (rxn01259_c0), EC 3.2.1.10
   Brachiose + H2O → 2 D-Glucose  (cytosol)
   Genes: WP_065550815.1 or WP_065551769.1

152. RNA transcription (rxn13784_c0)
   → RNA transcription  (cytosol)
   Genes: (WP_180324946.1 or WP_065548640.1) and WP_022201319.1 and WP_022201802.1 and (WP_065547750.1 or WP_002587610.1 or WP_065551480.1 or WP_065547698.1) and WP_002566486.1 and (WP_180324946.1 or WP_065548640.1) and WP_065547942.1

153. murein D,D-carboxypeptidase (murein5p4p) (periplasm) (rxn08893_c0), EC 3.4.16.4
   two linked disacharide pentapeptide and tetrapeptide murein units (uncrosslinked, middle of chain) + H2O ⇌ D-Alanine + two linked disacharide tetrapeptide murein units (uncrosslinked, middle of chain)  (cytosol)
   Genes: WP_065547173.1 or WP_065550547.1 or WP_065550611.1 or WP_065547090.1 or WP_022203464.1 or WP_065547157.1 or WP_022203254.1

154. UDP-N-acetylmuramoyl-L-alanyl-D-gamma-glutamyl-meso-2,6-diaminopimelate-D-alanine L,D-carboxypeptidase (rxn09359_c0)
   UDP-N-acetylmuramoyl-L-alanyl-D-gamma-glutamyl-meso-2,6-diaminopimelate-D-alanine + H2O ⇌ UDP-N-acetylmuramoyl-L-alanyl-D-gamma-glutamyl-meso-2-6-diaminopimelate + D-Alanine  (cytosol)
   Genes: WP_065550211.1

155. murein D,D-carboxypeptidase (murein5px4p) (periplasm) (rxn08890_c0), EC 3.4.16.4
   two disacharide linked murein units, pentapeptide crosslinked tetrapeptide (A2pm->D-ala) (middle of chain) + H2O ⇌ D-Alanine + two disacharide linked murein units, tetrapeptide corsslinked tetrapeptide (A2pm->D-ala) (middle of chain)  (cytosol)
   Genes: WP_065547173.1 or WP_065550547.1 or WP_065550611.1 or WP_065547090.1 or WP_022203464.1 or WP_065547157.1 or WP_022203254.1

156. D-alanine-poly(phosphoribitol) ligase (rxn10191_c0), EC 6.1.1.13
   45 ATP + 45 D-Alanine + Prenol-45n teichoic acid → 45 PPi + 45 AMP + 90 H+ + Prenol-45n teichoic acid-alanine substituted  (cytosol)

157. stearoyl-lipoteichoic acid synthesis (n=24), unlinked, D-alanine substituted (rxn10318_c0)
   24 ATP + 24 D-Alanine + Stearoyllipoteichoic acid (n=24), linked, unsubstituted → 24 PPi + 24 AMP + 48 H+ + Stearoyllipoteichoic acid (n=24), linked, D-alanine substituted  (cytosol)

158. murein D,D-endopeptidase (murein4px4p) (periplasm) (rxn08895_c0)
   two disacharide linked murein units, tetrapeptide corsslinked tetrapeptide (A2pm->D-ala) (middle of chain) + H2O ⇌ two linked disacharide tetrapeptide murein units (uncrosslinked, middle of chain)  (cytosol)
   Genes: WP_065547173.1 or WP_065550547.1 or WP_065550611.1 or WP_065547090.1 or WP_022203464.1 or WP_065547157.1 or WP_022203254.1

159. 3-hydroxyacyl-[acyl-carrier-protein] dehydratase (n-C18:1) (rxn07980_c0), EC 4.2.1.61
   (R)-3-hydroxy-cis-vacc-11-enoyl-[acyl-carrier protein] ⇌ trans-3-cis-11-vacceoyl-[acyl-carrier protein] + H2O  (cytosol)
   Genes: WP_002584544.1

160. CDP-diacylglycerol synthetase (n-C12:0) (rxn08306_c0), EC 2.7.7.41
   1,2-didodecanoyl-sn-glycerol 3-phosphate + CTP → CDP-1,2-didodecanoylglycerol + PPi + H+  (cytosol)
   Genes: WP_002583365.1

161. 7-methyl-3-oxo-octanoyl-ACP:NADP+ oxidoreductase (rxn05389_c0), EC 1.1.1.0
   7-methyl-3-oxo-octanoyl-ACP + NADPH + H+ ⇌ NADP + 7-methyl-3-hydroxy-octanoyl-ACP  (cytosol)
   Genes: WP_236945945.1

162. 7-methyl-3-hydroxy-octanoyl-ACP hydro-lyase (rxn05390_c0), EC 4.2.1.0
   7-methyl-3-hydroxy-octanoyl-ACP ⇌ 7-methyl-trans-oct-2-enoyl-ACP + H2O  (cytosol)
   Genes: WP_002584544.1

163. Acetyl-CoA:maltose O-acetyltransferase (rxn01133_c0), EC 2.3.1.79
   Acetyl-CoA + Maltose → Acetyl-maltose + CoA  (cytosol)
   Genes: WP_269466894.1

164. aminopeptidase (rxn12643_c0), EC 3.4.13.18
   Ala-Leu + H2O → L-Alanine + L-Leucine  (cytosol)
   Genes: WP_065548776.1 or WP_065547780.1 or WP_065547780.1 or WP_022200414.1 or WP_065549269.1

165. FACOAL170(anteiso) (rxn05251_c0), EC 6.2.1.3
   fa12 + ATP + CoA → fa12coa + PPi + AMP  (cytosol)
   Genes: WP_236945598.1 or WP_236945965.1 or WP_065548598.1 or WP_065551164.1 or WP_065551367.1 or WP_065547221.1 or WP_065549219.1 or WP_236945964.1

166. Protein biosynthesis (rxn13782_c0)
   → Protein biosynthesis  (cytosol)
   Genes: WP_065549800.1 or WP_065549053.1 or WP_002587303.1 or (WP_065549451.1 and (WP_065547590.1 or WP_065547550.1) and WP_065548989.1 and WP_027643425.1 and WP_065551915.1 and WP_002566639.1 and WP_022201453.1 and WP_002567613.1 and WP_002566496.1 and WP_002566498.1 and WP_002564490.1 and WP_003504099.1 and WP_002566501.1 and WP_022202102.1 and WP_065549362.1 and WP_002576420.1 and WP_002566476.1 and (WP_065549452.1 or WP_022203222.1) and WP_002566507.1 and WP_084414507.1 and WP_002584294.1 and WP_002566510.1 and WP_002566515.1 and WP_065548224.1 and WP_002566477.1 and WP_065549896.1 and WP_065551523.1 and WP_065548163.1 and WP_065551390.1 and WP_002587381.1 and WP_065548223.1 and WP_038259243.1 and WP_002585430.1 and WP_002583549.1 and WP_002566512.1 and WP_002588296.1 and WP_002566502.1 and WP_065547737.1 and WP_002587384.1 and WP_002583611.1 and WP_003525121.1 and WP_065547674.1 and WP_007038517.1 and WP_198172038.1 and WP_002587379.1 and WP_065547410.1 and WP_065547988.1 and WP_002587380.1 and WP_002583195.1 and WP_002566638.1 and WP_002587383.1 and WP_022202601.1 and WP_002566500.1 and WP_022200592.1 and WP_003497809.1 and WP_002568226.1 and WP_065547704.1 and WP_002569329.1 and WP_002566497.1 and WP_065549899.1 and WP_002587389.1 and WP_065547938.1 and WP_002568352.1 and WP_065551596.1 and WP_002568228.1 and WP_065547705.1 and WP_002566488.1 and WP_002566509.1 and WP_065547401.1 and WP_002566506.1 and WP_022200565.1 and WP_065549897.1)

167. 14-methyl-3-oxo-pentadecanoyl-ACP:NADP+ oxidoreductase (rxn05430_c0), EC 1.1.1.0
   14-methyl-3-oxo-pentadecanoyl-ACP + NADPH + H+ ⇌ 14-methyl-3-hydroxy-pentadecanoyl-ACP + NADP  (cytosol)
   Genes: WP_236945945.1

168. fumarate reductase (rxn08528_c0), EC 1.3.99.1
   2-Demethylmenaquinol 8 + Fumarate ⇌ 2-Demethylmenaquinone 8 + Succinate  (cytosol)
   Genes: WP_065550954.1

169. fumarate reductase (rxn08527_c0), EC 1.3.99.1
   Menaquinol 8 + Fumarate ⇌ Menaquinone 8 + Succinate  (cytosol)
   Genes: WP_065550954.1

170. L-Lactate dehydrogenase (menaquinone) (rxn08793_c0), EC 1.1.2.3
   L-Lactate + Menaquinone 8 → Pyruvate + Menaquinol 8  (cytosol)
   Genes: WP_065550491.1

171. S-adenosylmethione:2-demethylmenaquinone methyltransferase (rxn10094_c0)
   S-Adenosyl-L-methionine + 2-Demethylmenaquinone 8 → S-Adenosyl-homocysteine + H+ + Menaquinone 8  (cytosol)

172. Cobalt-precorrin-2 C(20)-methyltransferase (rxn04046_c0), EC 2.1.1.151
   S-Adenosyl-L-methionine + 2 H+ + Cobalt-precorrin 2 ⇌ Cobalt-precorrin 3 + S-Adenosyl-homocysteine  (cytosol)
   Genes: WP_065550817.1

173. polyphosphate kinase (rxn09176_c0), EC 2.7.4.1
   ATP + Phosphate ⇌ ADP + PPi  (cytosol)
   Genes: WP_065549520.1

174. dTDP-6-deoxy-L-mannose:NADP+ 4-oxidoreductase (rxn03269_c0), EC 1.1.1.133
   GDP-L-rhamnose + NADP ⇌ GDP-4-oxo-L-rhamnose + NADPH + H+  (cytosol)
   Genes: WP_065547707.1 or WP_180324956.1 or WP_065550278.1

175. 6-methyl-3-oxo-octanoyl-ACP:NADP+ oxidoreductase (rxn05364_c0), EC 1.1.1.0
   6-methyl-3-oxo-octanoyl-ACP + NADPH + H+ ⇌ NADP + 6-methyl-3-hydroxy-octanoyl-ACP  (cytosol)
   Genes: WP_236945945.1

176. 6-methyl-3-hydroxy-octanoyl-ACP hydro-lyase (rxn05365_c0), EC 4.2.1.0
   6-methyl-3-hydroxy-octanoyl-ACP ⇌ 6-methyl-trans-oct-2-enoyl-ACP + H2O  (cytosol)
   Genes: WP_002584544.1

177. CDP-diacylglycerol synthetase (n-C16:1) (rxn08310_c0), EC 2.7.7.41
   1,2-dihexadec-9-enoyl-sn-glycerol 3-phosphate + CTP → PPi + H+ + CDP-1,2-dihexadec-9-enoylglycerol  (cytosol)
   Genes: WP_002583365.1

178. anteisopentadecanoyl-phosphatidate cytidylyltransferase (rxn10224_c0), EC 2.7.7.41
   1,2-dianteisopentadecanoyl-sn-glycerol 3-phosphate + CTP → PPi + H+ + CDP-1,2-dianteisopentadecanoylglycerol  (cytosol)
   Genes: WP_002583365.1

179. N-Acetyl-D-glucosamine(anhydrous)N-Acetylmuramyl-tripeptide amidase (rxn08073_c0)
   N-Acetyl-D-glucosamine(anhydrous)N-Acetylmuramyl-tripeptide + H2O ⇌ L-alanine-D-glutamate-meso-2,6-diaminoheptanedioate + N-Acetyl-D-glucosamine(anhydrous)N-Acetylmuramic acid  (cytosol)
   Genes: WP_065550261.1 or WP_094099383.1 or WP_151164347.1 or WP_022203131.1 or WP_002586875.1 or WP_065549046.1

180. anhydrous-N-Acetylmuramyl-tripeptide amidase (rxn08123_c0)
   1,6-anhydrous-N-Acetylmuramyl-tripeptide + H2O ⇌ 1,6-anhydrous-N-Acetylmuramate + L-alanine-D-glutamate-meso-2,6-diaminoheptanedioate  (cytosol)
   Genes: WP_065550261.1 or WP_094099383.1 or WP_151164347.1 or WP_022203131.1 or WP_002586875.1 or WP_065549046.1

181. anhydrous-N-Acetylmuramyl-tetrapeptide amidase (rxn08124_c0)
   1,6-anhydrous-N-Acetylmuramyl-tetrapeptide + H2O ⇌ L-alanine-D-glutamate-meso-2,6-diaminoheptanedioate-D-alanine + 1,6-anhydrous-N-Acetylmuramate  (cytosol)
   Genes: WP_065550261.1 or WP_094099383.1 or WP_151164347.1 or WP_022203131.1 or WP_002586875.1 or WP_065549046.1

182. N-Acetyl-D-glucosamine(anhydrous)N-Acetylmuramyl-tetrapeptide amidase (rxn08076_c0)
   N-Acetyl-D-glucosamine(anhydrous)N-Acetylmuramyl-tetrapeptide + H2O ⇌ L-alanine-D-glutamate-meso-2,6-diaminoheptanedioate-D-alanine + N-Acetyl-D-glucosamine(anhydrous)N-Acetylmuramic acid  (cytosol)
   Genes: WP_065550261.1 or WP_094099383.1 or WP_151164347.1 or WP_022203131.1 or WP_002586875.1 or WP_065549046.1

183. 12-methyl-3-oxo-tetra-decanoyl-ACP:NADP+ oxidoreductase (rxn05376_c0), EC 1.1.1.0
   12-methyl-3-oxo-tetra-decanoyl-ACP + NADPH + H+ ⇌ NADP + 12-methyl-3-hydroxy-tetra-decanoyl-ACP  (cytosol)
   Genes: WP_236945945.1

184. 12-methyl-3-hydroxy-tetra-decanoyl-ACP hydro-lyase (rxn05377_c0), EC 4.2.1.0
   12-methyl-3-hydroxy-tetra-decanoyl-ACP ⇌ 12-methyl-trans-tetra-dec-2-enoyl-ACP + H2O  (cytosol)
   Genes: WP_002584544.1

185. Lysophospholipase L2 (2-acylglycerophosphoglycerol, n-C14:1) (rxn08847_c0), EC 3.1.1.5
   2-Acyl-sn-glycero-3-phosphoglycerol tetradec-7-enoyl + H2O → H+ + Glycerophosphoglycerol + tetradecenoate  (cytosol)
   Genes: WP_236945984.1 or WP_157127726.1

186. 14-methyl-3-oxo-hexa-decanoyl-ACP:NADP+ oxidoreductase (rxn05380_c0), EC 1.1.1.0
   14-methyl-3-oxo-hexa-decanoyl-ACP + NADPH + H+ ⇌ 14-methyl-3-hydroxy-hexa-decanoyl-ACP + NADP  (cytosol)
   Genes: WP_236945945.1

187. NADH:hydrogen-peroxide oxidoreductase (rxn00066_c0), EC 1.11.1.1
   NADH + H2O2 + H+ → 2 H2O + NAD  (cytosol)
   Genes: WP_065547983.1 or WP_065548430.1 or WP_065551335.1 or WP_022203093.1 or WP_236946152.1 or WP_236946028.1

188. 1-Deoxy-D-xylulose kinase (rxn08380_c0), EC 2.7.1.-
   1-Deoxy-D-xylulose + ATP → ADP + H+ + 1-deoxy-D-xylulose5-phosphate  (cytosol)
   Genes: WP_065549702.1 or WP_065548572.1 or WP_065548489.1 or WP_065551430.1 or WP_065551003.1 or WP_065551347.1

189. Maltodextrin glucosidase (dextrin) (rxn09989_c0)
   Dextrin + 5 H2O → 6 D-Glucose  (cytosol)
   Genes: WP_065550815.1 or WP_065551769.1

190. 3-Phospho-D-glyceroyl phosphate phosphohydrolase (rxn01103_c0), EC 3.6.1.7
   H2O + 1,3-Bisphospho-D-glycerate → Phosphate + H+ + 3-Phosphoglycerate  (cytosol)
   Genes: WP_065551326.1

191. 11-methyl-3-oxo-dodecanoyl-ACP:NADP+ oxidoreductase (rxn05397_c0), EC 1.1.1.0
   11-methyl-3-oxo-dodecanoyl-ACP + NADPH + H+ ⇌ 11-methyl-3-hydroxy-dodecanoyl-ACP + NADP  (cytosol)
   Genes: WP_236945945.1

192. 15-methyl-3-oxo-hexa-decanoyl-ACP:NADP+ oxidoreductase (rxn05405_c0), EC 1.1.1.0
   15-methyl-3-oxo-hexa-decanoyl-ACP + NADPH + H+ ⇌ 15-methyl-3-hydroxy-hexa-decanoyl-ACP + NADP  (cytosol)
   Genes: WP_236945945.1

193. Arbutin 6-phosphate glucohydrolase (rxn08025_c0), EC 3.2.1.86
   H2O + Arbutin-6P ⇌ D-glucose-6-phosphate + Quinol  (cytosol)
   Genes: WP_065549030.1 or WP_065547664.1 or WP_022201800.1 or WP_065550592.1 or WP_065549031.1 or WP_236945791.1 or WP_065549112.1 or WP_236946141.1

194. 1-octadec-7-enoyl-sn-glycerol 3-phosphate O-acyltransferase (n-C18:1) (rxn08089_c0), EC 2.3.1.51
   Octadecenoyl-ACP + H+ + 1-octadec-11-enoyl-sn-glycerol 3-phosphate → 1,2-dioctadec-11-enoyl-sn-glycerol 3-phosphate + ACP  (cytosol)
   Genes: WP_065549516.1 or WP_065549359.1

195. CDP-diacylglycerol synthetase (n-C18:1) (rxn08312_c0), EC 2.7.7.41
   CTP + 1,2-dioctadec-11-enoyl-sn-glycerol 3-phosphate → PPi + H+ + CDP-1,2-dioctadec-11-enoylglycerol  (cytosol)
   Genes: WP_002583365.1

196. 6-phospho-beta-glucosidase (rxn09992_c0)
   H2O + Salicin-6P → D-glucose-6-phosphate + Saligenin  (cytosol)
   Genes: WP_065549030.1 or WP_065547664.1 or WP_022201800.1 or WP_065550592.1 or WP_065549031.1 or WP_236945791.1 or WP_065549112.1 or WP_236946141.1

197. anteisoheptadecanoyl-phosphatidate cytidylyltransferase (rxn10221_c0), EC 2.7.7.41
   1,2-dianteisoheptadecanoyl-sn-glycerol 3-phosphate + CTP → PPi + H+ + CDP-1,2-dianteisoheptadecanoylglycerol  (cytosol)
   Genes: WP_002583365.1

198. 3-hydroxyacyl-[acyl-carrier-protein] dehydratase (n-C18:0) (rxn07979_c0), EC 4.2.1.61
   R-3-Hydroxyoctadecanoyl-acyl-carrierprotein- ⇌ trans-octadec-2-enoyl-[acyl-carrier protein] + H2O  (cytosol)
   Genes: WP_002584544.1

199. 3-Oxooctodecanoyl-ACP:malonyl-[acyl-carrier-protein] C-acyltransferase (decarboxylating) (rxn05460_c0), EC 2.3.1.0
   hexadecanoyl-acp + Malonyl-acyl-carrierprotein- → CO2 + ACP + 3-Oxooctodecanoyl-ACP  (cytosol)
   Genes: WP_065549175.1 or WP_158526565.1

200. 3-Hydroxyoctodecanoyl-ACP:NADP+ oxidoreductase (rxn05461_c0), EC 1.1.1.0
   3-Oxooctodecanoyl-ACP + NADPH + H+ ⇌ 3-Hydroxyoctodecanoyl-ACP + NADP  (cytosol)
   Genes: WP_236945945.1 or WP_065549176.1

201. trans-Octodec-2-enoyl-ACP hydro-lyase (rxn05462_c0), EC 4.2.1.0
   3-Hydroxyoctodecanoyl-ACP ⇌ trans-Octodec-2-enoyl-ACP + H2O  (cytosol)
   Genes: WP_002584544.1

202. 9-methyl-3-oxo-decanoyl-ACP:NADP+ oxidoreductase (rxn05393_c0), EC 1.1.1.0
   9-methyl-3-oxo-decanoyl-ACP + NADPH + H+ ⇌ 9-methyl-3-hydroxy-decanoyl-ACP + NADP  (cytosol)
   Genes: WP_236945945.1

203. 9-methyl-3-hydroxy-decanoyl-ACP hydro-lyase (rxn05394_c0), EC 4.2.1.0
   9-methyl-3-hydroxy-decanoyl-ACP ⇌ 9-methyl-trans-dec-2-enoyl-ACP + H2O  (cytosol)
   Genes: WP_002584544.1

204. Lysophospholipase L2 (2-acylglycerophosphoethanolamine, n-C14:1) (rxn08840_c0), EC 3.1.1.5
   2-Acyl-sn-glycero-3-phosphoethanolamine tetradec-7-enoyl + H2O → H+ + Glycerophosphoethanolamine + tetradecenoate  (cytosol)
   Genes: WP_236945984.1 or WP_157127726.1

205. ATP:5-dehydro-2-deoxy-D-gluconate 6-phosphotransferase (rxn03932_c0)
   ATP + DKH → ADP + H+ + DKHP  (cytosol)
   Genes: WP_065547490.1 or WP_084415103.1

206. FACOAL140(ISO) (rxn05247_c0), EC 6.2.1.3
   fa1 + ATP + CoA → fa1coa + PPi + AMP  (cytosol)
   Genes: WP_236945598.1 or WP_236945965.1 or WP_065548598.1 or WP_065551164.1 or WP_065551367.1 or WP_065547221.1 or WP_065549219.1 or WP_236945964.1

207. CDP-diacylglycerol synthetase (n-C16:0) (rxn08309_c0), EC 2.7.7.41
   1,2-dihexadecanoyl-sn-glycerol 3-phosphate + CTP → PPi + H+ + CDP-1,2-dihexadecanoylglycerol  (cytosol)
   Genes: WP_002583365.1

208. PPTT (rxn03892_c0), EC 2.5.1.-, 2.5.1.33
   Isopentenyldiphosphate + pendp → PPi + H+ + all-trans-Hexaprenyl diphosphate  (cytosol)
   Genes: WP_065547977.1

209. trans-hexaprenyltranstransferase (rxn03891_c0), EC 2.5.1.-, 2.5.1.30
   Isopentenyldiphosphate + all-trans-Hexaprenyl diphosphate → all-trans-Heptaprenyl diphosphate + PPi + H+  (cytosol)
   Genes: WP_065547977.1

210. rxn12008 (rxn12008_c0), EC 2.5.1.-
   Isopentenyldiphosphate + all-trans-Heptaprenyl diphosphate → Farnesylfarnesylgeraniol + PPi + H+  (cytosol)

211. FACOAL170(ISO) (rxn05252_c0), EC 6.2.1.3
   fa11 + ATP + CoA → fa11coa + PPi + AMP  (cytosol)
   Genes: WP_236945598.1 or WP_236945965.1 or WP_065548598.1 or WP_065551164.1 or WP_065551367.1 or WP_065547221.1 or WP_065549219.1 or WP_236945964.1

212. Lysophospholipase L1 (2-acylglycerophosphoethanolamine, n-C18:0) (periplasm) (rxn08808_c0), EC 3.1.1.5
   H2O + H+ + L-2-Lysophosphatidylethanolamine → Glycerophosphoethanolamine + ocdca  (cytosol)
   Genes: WP_236945984.1 or WP_157127726.1

213. FACOAL150(ISO) (rxn05249_c0), EC 6.2.1.3
   fa3 + ATP + CoA → fa3coa + PPi + AMP  (cytosol)
   Genes: WP_236945598.1 or WP_236945965.1 or WP_065548598.1 or WP_065551164.1 or WP_065551367.1 or WP_065547221.1 or WP_065549219.1 or WP_236945964.1

214. isopentadecanoyl-phosphatidate cytidylyltransferase (rxn10223_c0), EC 2.7.7.41
   1,2-diisopentadecanoyl-sn-glycerol 3-phosphate + CTP → PPi + H+ + CDP-1,2-diisopentadecanoylglycerol  (cytosol)
   Genes: WP_002583365.1

215. Dihydrolipoamide:NAD+ oxidoreductase (rxn01241_c0), EC 1.8.1.4
   Dihydrolipoamide + NAD ⇌ Lipoamide + NADH + H+  (cytosol)
   Genes: WP_065549402.1 or WP_065549961.1

216. Lysophospholipase L2 (2-acylglycerophosphotidate, n-C14:1) (rxn08819_c0), EC 3.1.1.5
   2-tetradec-7-enoyl-sn-glycerol 3-phosphate + H2O → 2 H+ + Glycerol-3-phosphate + tetradecenoate  (cytosol)
   Genes: WP_236945984.1 or WP_157127726.1

217. murein D,D-endopeptidase (murein4px4px4p) (periplasm) (rxn08898_c0)
   three disacharide linked murein units (tetrapeptide crosslinked tetrapeptide (A2pm->D-ala) & tetrapeptide corsslinked tetrapeptide (A2pm->D-ala)) (middle of chain) + H2O ⇌ three disacharide linked murein units (tetrapeptide crosslinked tetrapeptide (A2pm->D-ala), one uncrosslinked tetrapaptide) (middle of chain)  (cytosol)
   Genes: WP_065547173.1 or WP_065550547.1 or WP_065550611.1 or WP_065547090.1 or WP_022203464.1 or WP_065547157.1 or WP_022203254.1

218. 6-methyl-3-oxo-heptanoyl-ACP:NADP+ oxidoreductase (rxn05414_c0), EC 1.1.1.0
   6-methyl-3-oxo-heptanoyl-ACP + NADPH + H+ ⇌ 6-methyl-3-hydroxy-heptanoyl-ACP + NADP  (cytosol)
   Genes: WP_236945945.1

219. 6-phospho-beta-D-glucosyl-(1->4)-D-glucose 6-phosphoglucohydrolase (rxn00608_c0), EC 3.2.1.86
   cellobiose 6-phoshate + H2O → D-Glucose + D-glucose-6-phosphate  (cytosol)
   Genes: WP_065549030.1 or WP_065547664.1 or WP_022201800.1 or WP_065550592.1 or WP_065549031.1 or WP_236945791.1 or WP_065549112.1 or WP_236946141.1

220. Undecaprenyl-diphospho-N-acetylmuramoyl-(N-acetylglucosamine)- (rxn03409_c0), EC 6.3.1.2
   ATP + NH3 + Undecaprenyl-diphospho-N-acetylmuramoyl--N-acetylglucosamine-L-ala-D-glu-meso-2-6-diaminopimeloyl-D-ala-D-ala → Undecaprenyl-diphospho-N-acetylmuramoyl-(N-acetylglucosamine)-L-alanyl-D-glutaminyl-meso-2,6-diaminopimeloyl-D-alanyl-D-alanine + ADP + Phosphate + H+  (cytosol)
   Genes: WP_065550436.1

221. 3-hydroxyacyl-[acyl-carrier-protein] dehydratase (n-C14:1) (rxn07977_c0), EC 4.2.1.61
   (R)-3-hydroxy-cis-myristol-7-eoyl-[acyl-carrier protein] ⇌ trans-3-cis-7-myristoleoyl-[acyl-carrier protein] + H2O  (cytosol)
   Genes: WP_002584544.1

222. 8-methyl-3-oxo-decanoyl-ACP:NADP+ oxidoreductase (rxn05368_c0), EC 1.1.1.0
   8-methyl-3-oxo-decanoyl-ACP + NADPH + H+ ⇌ 8-methyl-3-hydroxy-decanoyl-ACP + NADP  (cytosol)
   Genes: WP_236945945.1

223. 4-methyl-3-oxo-hexanoyl-ACP:NADP+ oxidoreductase (rxn05360_c0), EC 1.1.1.0
   4-methyl-3-oxo-hexanoyl-ACP + NADPH + H+ ⇌ 4-methyl-3-hydroxy-hexanoyl-ACP + NADP  (cytosol)
   Genes: WP_236945945.1

224. Cystathionine L-homocysteine-lyase (deaminating) (rxn00950_c0), EC 4.4.1.8
   Cystathionine + H2O → NH3 + Pyruvate + Homocysteine  (cytosol)
   Genes: WP_236946084.1 or WP_065548651.1 or WP_065548632.1 or WP_084414596.1

225. 4-amino-2-methyl-5-phosphomethylpyrimidine synthetase (rxn08131_c0)
   H2O + NAD + AIR ⇌ NADH + 2 Formate + 4 H+ + 4-Amino-5-phosphomethyl-2-methylpyrimidine  (cytosol)
   Genes: WP_065551704.1

226. isoheptadecanoyl-phosphatidate cytidylyltransferase (rxn10220_c0), EC 2.7.7.41
   1,2-diisoheptadecanoyl-sn-glycerol 3-phosphate + CTP → PPi + H+ + CDP-1,2-diisoheptadecanoylglycerol  (cytosol)
   Genes: WP_002583365.1

227. 10-methyl-3-oxo-dodecanoyl-ACP:NADP+ oxidoreductase (rxn05372_c0), EC 1.1.1.0
   10-methyl-3-oxo-dodecanoyl-ACP + NADPH + H+ ⇌ 10-methyl-3-hydroxy-dodecanoyl-ACP + NADP  (cytosol)
   Genes: WP_236945945.1

228. 12-methyl-3-oxo-tridecanoyl-ACP:NADP+ oxidoreductase (rxn05426_c0), EC 1.1.1.0
   12-methyl-3-oxo-tridecanoyl-ACP + NADPH + H+ ⇌ 12-methyl-3-hydroxy-tridecanoyl-ACP + NADP  (cytosol)
   Genes: WP_236945945.1

229. polyphosphate kinase (rxn00104_c0), EC 2.7.4.1
   ATP + PPi + H+ ⇌ ADP + Triphosphate  (cytosol)
   Genes: WP_065549520.1

230. adenylate kinase (Inorganic triphosphate) (rxn10052_c0)
   AMP + Triphosphate ⇌ ADP + PPi  (cytosol)
   Genes: WP_065549898.1

231. rxn42230_c0, EC 2.5.1.17
   Reduced-Flavoproteins + 2 Cbi(II) + 2 ATP ⇌ Oxidized-Flavoproteins + 3 H+ + 2 Triphosphate + 2 Adenosyl cobinamide  (cytosol)
   Genes: WP_002585107.1 or WP_022202539.1 or WP_002583268.1 or WP_065550176.1 or WP_065550176.1

232. Nucleoside triphosphate pyrophosphorylase (dttp) (rxn09014_c0), EC 3.6.1.-
   H2O + TTP → PPi + 2 H+ + dTMP  (cytosol)
   Genes: WP_022203452.1

233. (S)-2-Aceto-2-hydroxybutanoate pyruvate-lyase (carboxylating) (rxn03194_c0), EC 2.2.1.6
   2-Oxobutyrate + 2-Hydroxyethyl-ThPP ⇌ TPP + 2-Aceto-2-hydroxybutanoate  (cytosol)
   Genes: WP_002569358.1 and WP_065550080.1

234. 4-(phosphonooxy)threonine:NAD oxidoreductase (rxn11663_c0), EC 1.1.1.262
   NAD + 4-(Phosphonooxy)-threonine → 3-Amino-2-oxopropyl phosphate + NADH + CO2  (cytosol)
   Genes: WP_002586088.1 or WP_180324891.1 or WP_065550201.1 or WP_065549920.1

235. rxn04132 (rxn04132_c0)
   5-Hydroxyisourate + H2O → CO2 + H+ + (R)-Allantoin  (cytosol)

236. rxn04133 (rxn04133_c0)
   H2O + 5-Hydroxyisourate → CO2 + H+ + Allantoin  (cytosol)

237. Allantoin amidohydrolase (rxn01748_c0), EC 3.5.2.5
   Allantoin + H2O ⇌ Allantoate  (cytosol)
   Genes: WP_065547455.1

238. RXN-13329 (rxn23589_c0)
   NH3 + Glyoxalate → Iminoglycine + H2O  (cytosol)

239. O-Succinylbenzoyl-CoA 1,4-dihydroxy-2-naphthoate-lyase (rxn02898_c0), EC 4.1.3.36
   Succinylbenzoyl-CoA → CoA + 1-4-Dihydroxy-2-naphthoate  (cytosol)

240. TECA4S (rxn10197_c0)
   30 UDP-N-acetyl-D-galactosamine + H2O + 30 UDP-glucose → 30 UDP + 30 H+ + 30 UMP + tcam  (cytosol)

241. stearoyl-UDP-glucosyltransferase (monoglucosyl) (rxn10282_c0)
   1,2-Diacyl-sn-glycerol dioctadecanoyl + UDP-glucose → Monoglucosyl-1,2 distearoylglycerol + UDP  (cytosol)

242. stearoyl-UDP-glucosyltransferase (diglucosyl) (rxn10273_c0)
   UDP-glucose + Monoglucosyl-1,2 distearoylglycerol → UDP + Diglucosyl-1,2 distearoylglycerol  (cytosol)

243. stearoyl-lipoteichoic acid synthesis (n=24), linked, unsubstituted (rxn10291_c0), EC 2.7.8.12
   Diglucosyl-1,2 distearoylglycerol + 24 CDPglycerol → 24 CMP + 24 H+ + Stearoyllipoteichoic acid (n=24), linked, unsubstituted  (cytosol)

244. stearoyl-lipoteichoic acid synthesis (n=24), linked, N-acetylglucosamine substituted (rxn10309_c0), EC 2.7.8.-
   24 UDP-N-acetylglucosamine + Stearoyllipoteichoic acid (n=24), linked, unsubstituted → 24 UDP + Stearoyllipoteichoic acid (n=24), linked, N-acetyl-D-glucosamine  (cytosol)

245. stearoyl-lipoteichoic acid synthesis (n=24), linked, glucose substituted (rxn10300_c0), EC 2.4.1.52
   24 UDP-glucose + Stearoyllipoteichoic acid (n=24), linked, unsubstituted → 24 UDP + Stearoyllipoteichoic acid (n=24), linked, glucose substituted  (cytosol)

246. diacylglycerol kinase (n-C18:0) (rxn08299_c0), EC 2.7.1.107
   ATP + 1,2-Diacyl-sn-glycerol dioctadecanoyl → ADP + 1,2-dioctadecanoyl-sn-glycerol 3-phosphate  (cytosol)

247. CDP-diacylglycerol synthetase (n-C18:0) (rxn08311_c0), EC 2.7.7.41
   1,2-dioctadecanoyl-sn-glycerol 3-phosphate + CTP → CDP-1,2-dioctadecanoylglycerol + PPi + H+  (cytosol)
   Genes: WP_002583365.1

248. Adenosine 3',5'-bisphosphate 3'-phosphohydrolase (rxn00137_c0), EC 3.1.3.7
   H2O + Adenosine 3-5-bisphosphate → Phosphate + AMP  (cytosol)

249. CDP-glycerol:poly(glycerophosphate) glycerophosphotransferase (rxn10192_c0), EC 2.7.8.12
   45 CDPglycerol + N-Acetyl-beta-D-mannosaminyl-1,4-N-acetyl-D- glucosaminyldiphosphoundecaprenol → 45 CMP + 45 H+ + Prenol-45n teichoic acid  (cytosol)

250. Poly(glycerol-phosphate) alpha-glucosyltransferase (rxn10193_c0), EC 2.4.1.52
   45 UDP-glucose + Prenol-45n teichoic acid → 45 UDP + Prenol-45n teichoic acid-glucose substituted  (cytosol)

251. CYSTATHIONASE-RXN (rxn19346_c0)
   H2O + (2R)-2-azaniumyl-4-{[(2R)-2-azaniumyl-2-carboxylatoethyl]sulfanyl}butanoate → L-Cysteine + L-Homoserine  (cytosol)

252. trehalose 6-phosphate:phosphate b-D-glucosyltransferase (rxn15550_c0), EC 2.4.1.216
   Phosphate + Trehalose 6-phosphate → 6-O-phosphonato-alpha-D-glucopyranose + beta-D-Glucose 1-phosphate  (cytosol)

253. D-glucose-6-phosphate:NADP+ 1-oxidoreductase (rxn15072_c0), EC 1.1.1.49
   NADP + 6-O-phosphonato-alpha-D-glucopyranose → NADPH + H+ + 6-phospho-D-glucono-1-5-lactone  (cytosol)

254. RXN-7678 (rxn30917_c0)
   NADP + Chlorophyll b → NADPH + O2 + 7(1)-Hydroxychlorophyll a  (cytosol)

255. O3-acetyl-L-serine:thiosulfate 2-amino-2-carboxyethyltransferase (reducing, L-cysteine-forming) (rxn05733_c0), EC 2.5.1.47, 2.5.1.49
   H2S2O3 + O-Acetyl-L-serine + trdrd → Acetate + Sulfite + H+ + L-Cysteine + trdox  (cytosol)
   Genes: WP_065551813.1

256. peptide-methionine:thioredoxin-disulfide S-oxidoreductase (rxn07438_c0), EC 1.8.4.12
   Peptide-L-methionine + H2O + trdox ⇌ Peptide-L-methionine (R)-S-oxide + trdrd  (cytosol)
   Genes: WP_065547138.1

257. biotin-carboxyl-carrier-protein:carbon-dioxide ligase (ADP-forming) (rxn06672_c0), EC 6.3.4.14
   H2CO3 + Holo-[carboxylase] + ATP → Carboxybiotin-carboxyl-carrier protein + ADP + Phosphate + H+  (cytosol)
   Genes: WP_065549174.1 and WP_065547755.1 and (WP_065549173.1 or WP_065547234.1)

258. Acetyl-CoA:carbon-dioxide ligase (ADP-forming) (rxn06673_c0), EC 6.4.1.2
   Acetyl-CoA + Carboxybiotin-carboxyl-carrier protein → Malonyl-CoA + Holo-[carboxylase]  (cytosol)
   Genes: (WP_065548615.1 or WP_065547236.1 or WP_094099406.1 or WP_065551215.1) and (WP_094099406.1 or WP_065547237.1 or WP_065548615.1 or WP_065551215.1 or WP_065549172.1)